One subsystem of Path2Models BMID000000141420, a genome-scale metabolic model of Pseudonocardia dioxanivorans (strain ATCC 55486 / DSM 44775 / JCM 13855 / CB1190): 6 reactions and 17 genes.
The model assigns no subsystems; reactions are grouped by the KEGG pathway of their KEGG reaction, so a group may be only a fragment of its pathway. Arrows are two-way because the pipeline did not curate directions.

- H(+) + NADH(2-) + 3-oxoadipyl-CoA(5-) ⇌ 3-hydroxyadipyl-CoA + NAD(+) in the intracellular. (S)-3-hydroxyacyl-CoA:NAD+ oxidoreductase (EC 1.1.1.157, 1.1.1.35), encoded by Psed_1710 or Psed_0649 or MetaCyc_GHMF_5739_MONOMER.
- H2O + 2,3-didehydroadipoyl-CoA ⇌ 3-hydroxyadipyl-CoA in the intracellular. (3S)-3-hydroxyacyl-CoA hydro-lyase (EC 4.2.1.17), encoded by Psed_1344 or Psed_1735 or Psed_3213 or Psed_4414 or Psed_4539 or Psed_5548 or Psed_6217 or Psed_6333 or Psed_0649.
- FAD + cis-3,4-dehydroadipyl-CoA ⇌ FADH2 + 2,3-didehydroadipoyl-CoA in the intracellular. R06943 (EC 1.3.99.-), encoded by Psed_4543.
- H2O + NADP(+) + 6-oxohexanoate ⇌ 2 H(+) + adipate(2-) + NADPH in the intracellular. 6-oxohexanoate:NADP oxidoreductase (EC 1.2.1.4, 1.2.1.63), encoded by Psed_4281.
- H2O + hexano-6-lactone ⇌ H(+) + 6-hydroxyhexanoate in the intracellular. epsilon-Caprolactone lactonohydrolase (EC 3.1.1.-, 3.1.1.17), encoded by Psed_2683 or Psed_2686.
- H2O + hexano-6-lactone + NADP(+) ⇌ H(+) + dioxygen + NADPH + cyclohexanone in the intracellular. Cyclohexanone,NADPH:oxygen oxidoreductase (6-hydroxylating 1,2-lactonizing) (EC 1.14.13.16, 1.14.13.22), encoded by MetaCyc_GHMF_499_MONOMER or MetaCyc_GHMF_2268_MONOMER.

Subsystem: Caprolactam degradation